sf301 (PaulineGHG/aucomana): 4-hydroxyphenylacetate degradation
Organism: an organism or community that the file does not name
7 reactions and 9 genes.

1. 4-hydroxyphenylacetate 3-monooxygenase large chain (RXN-8505)
   (4-hydroxyphenyl)acetate + dioxygen + FADH2 → H+ + (3,4-dihydroxyphenyl)acetate + H2O + FAD  (cytosol)
   Genes: (SF4373) or (SF4374) or (SF1010)

2. homoprotocatechuate dyoxygenase (1.13.11.15-RXN)
   dioxygen + (3,4-dihydroxyphenyl)acetate → H+ + 2-hydroxy-5-carboxymethylmuconate semialdehyde  (cytosol)
   Genes: SF4382

3. 5-carboxy-2-hydroxymuconate semialdehyde dehydrogenase (CHMS-DEHYDROGENASE-RXN)
   2-hydroxy-5-carboxymethylmuconate semialdehyde + H2O + NAD+ → 2 H+ + 5-carboxymethyl-2-hydroxymuconate + NADH  (cytosol)
   Genes: SF4383

4. 5-carboxymethyl-2-hydroxymuconate delta-isomerase (5.3.3.10-RXN)
   5-carboxymethyl-2-hydroxymuconate → (3E,5R)-5-carboxy-2-oxohept-3-enedioate  (cytosol)
   Genes: (SF4381) or (SF4384)

5. 5-oxo-1,2,5-tricarboxylic-3-penten acid decarboxilase/isomerase (4.1.1.68-RXN)
   H+ + (3E,5R)-5-carboxy-2-oxohept-3-enedioate → (4Z)-2-oxohept-4-enedioate + CO2  (cytosol)
   Genes: SF4384

6. 2-oxo-hept-3-ene-1, 7-dioate hydratase (HYDROXYHEPTA-DIENEDIOATE-HYDROXY-RXN)
   (4Z)-2-oxohept-4-enedioate + H2O → (4S)-4-hydroxy-2-oxoheptanedioate  (cytosol)
   Genes: SF4380

7. 2,4-dihydroxyhept-2-ene-1,7-dioic acid aldolase (4-HYDROXY-2-KETOPIMELATE-LYSIS-RXN)
   (4S)-4-hydroxy-2-oxoheptanedioate → succinate semialdehyde + pyruvate  (cytosol)
   Genes: SF4379